AGORA2 Anaerococcus hydrogenalis DSM 7454: Pyrimidine synthesis
Organism: Anaerococcus hydrogenalis DSM 7454
23 reactions and 22 genes.

- 2 ATP + L-glutamine + H2O + Bicarbonate → 2 ADP + Carbamoyl phosphate + L-glutamate + 2 H+ + phosphate in the cytosol. Carbamoyl-Phosphate Synthase (Glutamine-Hydrolysing) (EC 6.3.5.5), encoded by 561177.4.peg.473. Rhea 18636; KEGG R00575; MetaNetX MNXR96485.
- ATP + L-glutamine + H2O + UTP → ADP + CTP + L-glutamate + 2 H+ + phosphate in the cytosol. CTP Synthase (Glutamine) (EC 6.3.4.2), no gene assigned. Rhea 26429; KEGG R00573; MetaNetX MNXR96945.
- (S)-dihydroorotate + Ubiquinone-8 → Orotate + Ubiquinol-8 in the cytosol. dihydoorotic acid dehydrogenase (quinone8) (EC 1.3.5.2), encoded by (561177.4.peg.618 and 561177.4.peg.619 and 561177.4.peg.620) or (561177.4.peg.886 and 561177.4.peg.887 and 561177.4.peg.888). MetaNetX MNXR68704.
- Orotate + 5-Phospho-alpha-D-ribose 1-diphosphate → Orotidine 5-phosphate + Diphosphate in the cytosol. Orotidine-5-phosphate pyrophosphate phosphoribosyltransferase (EC 2.4.2.10), encoded by 561177.4.peg.621. MetaNetX MNXR69599.
- H+ + Orotidine 5-phosphate → CO2 + UMP in the cytosol. Orotidine-5-Phosphate Decarboxylase (EC 4.1.1.23), encoded by 561177.4.peg.617. Rhea 11599; KEGG R00965; MetaNetX MNXR102190.
- (S)-dihydroorotate + Menaquinone 8 → Menaquinol 8 + Orotate in the cytosol. dihydroorotic acid (menaquinone-8) (EC 1.3.5.2), encoded by 561177.4.peg.618 and 561177.4.peg.619 and 561177.4.peg.620 and 561177.4.peg.886 and 561177.4.peg.887 and 561177.4.peg.888. MetaNetX MNXR26702.
- (S)-dihydroorotate + O2 → Hydrogen peroxide + Orotate in the cytosol. (S)-Dihydroorotateoxygen oxidoreductase (EC 1.3.3.1), encoded by (561177.4.peg.618 and 561177.4.peg.619 and 561177.4.peg.620) or (561177.4.peg.886 and 561177.4.peg.887 and 561177.4.peg.888). MetaNetX MNXR1569.
- (S)-dihydroorotate + H2O ⇌ N-Carbamoyl-L-aspartate + H+ in the cytosol. Dihydroorotase (EC 3.5.2.3), encoded by 561177.4.peg.889 and 561177.4.peg.890. Rhea 24299; KEGG R01993; MetaNetX MNXR97428.
- ATP + Uridine → ADP + H+ + UMP in the cytosol. Uridine Kinase (ATP:Uridine) (EC 2.7.1.213, 2.7.1.48), encoded by 561177.4.peg.24 or 561177.4.peg.733. KEGG R00964; MetaNetX MNXR105162.
- Cytidine + dCTP → CMP + dCDP + H+ in the cytosol. cytidine kinase (dCTP:Cytidine) (EC 2.7.1.48), encoded by 561177.4.peg.24. MetaNetX MNXR73903.
- Cytidine + dUTP → CMP + dUDP + H+ in the cytosol. cytidine kinase (dUTP:Cytidine) (EC 2.7.1.48), encoded by 561177.4.peg.24. MetaNetX MNXR73904.
- Cytidine + dATP → CMP + dADP + H+ in the cytosol. cytidine kinase (dATP:Cytidine) (EC 2.7.1.48), encoded by 561177.4.peg.24. MetaNetX MNXR59265.
- Cytidine + dGTP → CMP + dGDP + H+ in the cytosol. cytidine kinase (dGTP:Cytidine) (EC 2.7.1.48), encoded by 561177.4.peg.24. MetaNetX MNXR73843.
- Cytidine + dTTP → CMP + dTDP + H+ in the cytosol. cytidine kinase (dTTP:Cytidine) (EC 2.7.1.48), encoded by 561177.4.peg.24. MetaNetX MNXR73844.
- GTP + Uridine → GDP + H+ + UMP in the cytosol. uridine kinase (GTP:Uridine) (EC 2.7.1.48), encoded by 561177.4.peg.24 or 561177.4.peg.733. KEGG R00968; MetaNetX MNXR105163.
- ITP(3-) + Uridine → H+ + IDP(3-) + UMP in the cytosol. uridine kinase (ITP:Uridine) (EC 2.7.1.48), encoded by 561177.4.peg.24 or 561177.4.peg.733. KEGG R00970; MetaNetX MNXR105164.
- Uridine + UTP → H+ + UDP + UMP in the cytosol. uridine kinase (UTP:Uridine) (EC 2.7.1.48), encoded by 561177.4.peg.24. MetaNetX MNXR73712.
- dCTP + Uridine → dCDP + H+ + UMP in the cytosol. uridine kinase (dCTP:Uridine) (EC 2.7.1.48), encoded by 561177.4.peg.24. MetaNetX MNXR73895.
- dUTP + Uridine → dUDP + H+ + UMP in the cytosol. uridine kinase (dUTP:Uridine) (EC 2.7.1.48), encoded by 561177.4.peg.24. MetaNetX MNXR73896.
- dATP + Uridine → dADP + H+ + UMP in the cytosol. uridine kinase (dATP:Uridine) (EC 2.7.1.48), encoded by 561177.4.peg.24. MetaNetX MNXR59266.
- dGTP + Uridine → dGDP + H+ + UMP in the cytosol. uridine kinase (dGTP:Uridine) (EC 2.7.1.48), encoded by 561177.4.peg.24. MetaNetX MNXR73814.
- dTTP + Uridine → dTDP + H+ + UMP in the cytosol. uridine kinase (dTTP:Uridine) (EC 2.7.1.48), encoded by 561177.4.peg.24. MetaNetX MNXR73845.
- alpha-D-Ribose 5-phosphate + uracil ⇌ H2O + Pseudouridine 5-phosphate in the cytosol. yUMP synthetase (EC 4.2.1.70), encoded by (561177.4.peg.1021 and 561177.4.peg.1022 and 561177.4.peg.1146 and 561177.4.peg.1983 and 561177.4.peg.578 and 561177.4.peg.735 and 561177.4.peg.753) or (561177.4.peg.1146 and 561177.4.peg.1376 and 561177.4.peg.578 and 561177.4.peg.734 and 561177.4.peg.735). MetaNetX MNXR70083.